Cardiolipin Biosynthesis CL(i-13:0/a-17:0/a-25:0/a-21:0) (SMP0056004, PW056922)

Organism: Homo sapiens
Category: Disease

Description:
Cardiolipin (CL) is an important component of the inner mitochondrial membrane where it constitutes about 20% of the total lipid composition. It is essential for the optimal function of numerous enzymes that are involved in mitochondrial energy metabolism. (Wikipedia) Cardiolipin biosynthesis occurs mainly in the mitochondria, but there also exists an alternative synthesis route for CDP-diacylglycerol that takes place in the endoplasmic reticulum. This second route may supplement this pathway. All membrane-localized enzymes are coloured dark green in the image. First, dihydroxyacetone phosphate (or glycerone phosphate) from glycolysis is used by the cytosolic enzyme glycerol-3-phosphate dehydrogenase [NAD(+)] to synthesize sn-glycerol 3-phosphate. Second, the mitochondrial outer membrane enzyme glycerol-3-phosphate acyltransferase esterifies an acyl-group to the sn-1 position of sn-glycerol 3-phosphate to form 1-acyl-sn-glycerol 3-phosphate (lysophosphatidic acid or LPA). Third, the enzyme 1-acyl-sn-glycerol-3-phosphate acyltransferase converts LPA into phosphatidic acid (PA or 1,2-diacyl-sn-glycerol 3-phosphate) by esterifying an acyl-group to the sn-2 position of the glycerol backbone. PA is then transferred to the inner mitochondrial membrane to continue cardiolipin synthesis. Fourth, magnesium-dependent phosphatidate cytidylyltransferase catalyzes the conversion of PA into CDP-diacylglycerol. Fifth, CDP-diacylglycerol--glycerol-3-phosphate 3-phosphatidyltransferase synthesizes phosphatidylglycerophosphate (PGP). Sixth, phosphatidylglycerophosphatase and protein-tyrosine phosphatase dephosphorylates PGP to form phosphatidylglycerol (PG). Last, cardiolipin synthase catalyzes the synthesis of cardiolipin by transferring a phosphatidyl group from a second CDP-diacylglycerol to PG. It requires a divalent metal cation cofactor. Newly synthesized cardiolipins undergo remodeling, a process carried out by the enzyme tafazzin. A mutated tafazzin gene disrupts this post-synthetic remodeling and causes Barth syndrome (BTHS), an X-linked human disease (PMID: 16973164). BTHS patients seem to lack acyl specificity and consequently, many potential cardiolipin species can exist (PMID: 16226238).

Steps:
1. NADH + Dihydroxyacetone phosphate + Hydrogen Ion => NAD + Glycerol 3-phosphate; catalysed by Glycerol-3-phosphate dehydrogenase [NAD(+)], cytoplasmic (GPD1)
2. Isotridecanoyl-CoA + Glycerol 3-phosphate => Coenzyme A + LPA(i-13:0/0:0); catalysed by Glycerol-3-phosphate acyltransferase 1, mitochondrial (GPAM)
3. Anteisoheptadecanoyl-CoA + LPA(i-13:0/0:0) => Coenzyme A + PA(i-13:0/a-17:0); catalysed by 1-acyl-sn-glycerol-3-phosphate acyltransferase epsilon (AGPAT5)
4. Cytidine triphosphate + PA(i-13:0/a-17:0) => CDP-DG(i-13:0/a-17:0) + Pyrophosphate; catalysed by Phosphatidate cytidylyltransferase 2 (CDS2); EC 2.7.7.41
5. CDP-DG(i-13:0/a-17:0) + Glycerol 3-phosphate => Cytidine monophosphate + PGP(i-13:0/a-17:0); catalysed by CDP-diacylglycerol--glycerol-3-phosphate 3-phosphatidyltransferase, mitochondrial (PGS1); EC 2.7.8.5
6. Water + PGP(i-13:0/a-17:0) => PG(i-13:0/a-17:0) + Phosphate; catalysed by Phosphatidylglycerophosphatase and protein-tyrosine phosphatase 1 (PTPMT1)
7. PG(i-13:0/a-17:0) + CDP-DG(a-25:0/a-21:0) => Cytidine monophosphate + CL(i-13:0/a-17:0/a-25:0/a-21:0); catalysed by Cardiolipin synthase (CRLS1)

Linked pathways:
Glycolysis via Dihydroxyacetone phosphate

Proteins:
Phosphatidate cytidylyltransferase 2 (CDS2, O95674); Cardiolipin synthase (CRLS1, Q9UJA2); CDP-diacylglycerol--glycerol-3-phosphate 3-phosphatidyltransferase, mitochondrial (PGS1, Q32NB8); Glycerol-3-phosphate acyltransferase 1, mitochondrial (GPAM, Q9HCL2); Glycerol-3-phosphate dehydrogenase [NAD(+)], cytoplasmic (GPD1, P21695); Phosphatidylglycerophosphatase and protein-tyrosine phosphatase 1 (PTPMT1, Q8WUK0); 1-acyl-sn-glycerol-3-phosphate acyltransferase epsilon (AGPAT5, Q9NUQ2)

Metabolites:
Anteisoheptadecanoyl-CoA; CDP-DG(a-25:0/a-21:0); CDP-DG(i-13:0/a-17:0); CL(i-13:0/a-17:0/a-25:0/a-21:0); Coenzyme A; Cytidine monophosphate; Cytidine triphosphate; Dihydroxyacetone phosphate; Glycerol 3-phosphate; Hydrogen Ion; Isotridecanoyl-CoA; LPA(i-13:0/0:0); NAD; NADH; PA(i-13:0/a-17:0); PG(i-13:0/a-17:0); PGP(i-13:0/a-17:0); Phosphate; Pyrophosphate; Water

References:
PMID 16678169, PMID 21173190, PMID 22409430, PMID 18238778, PMID 16460752, PMID 24549054, PMID 7772607, PMID 14702039, PMID 17974005